A KEGG organism pathway
Organism: Pseudomonas anuradhapurensis (Prokaryotes > Bacteria > other Gammaproteobacteria > Pseudomonas) (part 1 of 3)
The steps and any description are KEGG's general ones. This genome's genes are matched to them by orthology.

## Reaction sequence 1
1) Pyruvate <=> (S)-2-Acetolactate. (S)-2-Acetolactate + CO2 <=> 2 Pyruvate (R00226, EC 2.2.1.6). Catalysed by acetolactate synthase I/II/III large subunit: HU763_012710, HU763_018740, HU763_019600, HU763_020910; acetolactate synthase I/III small subunit: ilvN (HU763_020905).
2) (S)-2-Acetolactate <=> 3-Hydroxy-3-methyl-2-oxobutanoic acid (R05071, EC 1.1.1.86). Catalysed by ketol-acid reductoisomerase: ilvC (HU763_020900).
3) 3-Hydroxy-3-methyl-2-oxobutanoic acid <=> (R)-2,3-Dihydroxy-3-methylbutanoate. (R)-2,3-Dihydroxy-3-methylbutanoate + NADP+ <=> 3-Hydroxy-3-methyl-2-oxobutanoic acid + NADPH + H+ (R04440, EC 1.1.1.86). Catalysed by ketol-acid reductoisomerase: ilvC.
- Alternative to steps 2-3: (S)-2-Acetolactate => (R)-2,3-Dihydroxy-3-methylbutanoate. (R)-2,3-Dihydroxy-3-methylbutanoate + NADP+ <=> (S)-2-Acetolactate + NADPH + H+ (R04439, EC 1.1.1.86). Catalysed by ketol-acid reductoisomerase: ilvC.
4) (R)-2,3-Dihydroxy-3-methylbutanoate <=> 3-Methyl-2-oxobutanoic acid. (R)-2,3-Dihydroxy-3-methylbutanoate <=> 3-Methyl-2-oxobutanoic acid + H2O (R04441, EC 4.2.1.9). Catalysed by dihydroxy-acid dehydratase: ilvD (HU763_023175).
5) 3-Methyl-2-oxobutanoic acid <=> L-Valine. L-Valine + 2-Oxoglutarate <=> 3-Methyl-2-oxobutanoic acid + L-Glutamate (R01214, EC 2.6.1.42). Catalysed by branched-chain amino acid aminotransferase: HU763_013130.
6) New starting compound: 2-Oxobutanoate <=> (S)-2-Aceto-2-hydroxybutanoate. Pyruvate + 2-Oxobutanoate <=> (S)-2-Aceto-2-hydroxybutanoate + CO2 (R08648, EC 2.2.1.6). Catalysed by acetolactate synthase I/II/III large subunit: HU763_012710, HU763_018740, HU763_019600, HU763_020910; acetolactate synthase I/III small subunit: ilvN.
7) (S)-2-Aceto-2-hydroxybutanoate <=> (R)-3-Hydroxy-3-methyl-2-oxopentanoate (R05069, EC 1.1.1.86). Catalysed by ketol-acid reductoisomerase: ilvC.
8) (R)-3-Hydroxy-3-methyl-2-oxopentanoate <=> (R)-2,3-Dihydroxy-3-methylpentanoate. (R)-2,3-Dihydroxy-3-methylpentanoate + NADP+ <=> (R)-3-Hydroxy-3-methyl-2-oxopentanoate + NADPH + H+ (R05068, EC 1.1.1.86). Catalysed by ketol-acid reductoisomerase: ilvC.
9) (R)-2,3-Dihydroxy-3-methylpentanoate <=> (S)-3-Methyl-2-oxopentanoic acid. (R)-2,3-Dihydroxy-3-methylpentanoate <=> (S)-3-Methyl-2-oxopentanoic acid + H2O (R05070, EC 4.2.1.9). Catalysed by dihydroxy-acid dehydratase: ilvD.
10) (S)-3-Methyl-2-oxopentanoic acid <=> L-Isoleucine. L-Isoleucine + 2-Oxoglutarate <=> (S)-3-Methyl-2-oxopentanoic acid + L-Glutamate (R02199, EC 2.6.1.42). Catalysed by branched-chain amino acid aminotransferase: HU763_013130.

## Reaction sequence 2
1) 5-Phospho-alpha-D-ribose 1-diphosphate <=> 1-(5-Phospho-D-ribosyl)-ATP. 1-(5-Phospho-D-ribosyl)-ATP + Diphosphate <=> ATP + 5-Phospho-alpha-D-ribose 1-diphosphate (R01071, EC 2.4.2.17). Catalysed by ATP phosphoribosyltransferase: HU763_004870; ATP phosphoribosyltransferase regulatory subunit: HU763_021900.
2) 1-(5-Phospho-D-ribosyl)-ATP <=> Phosphoribosyl-AMP. 1-(5-Phospho-D-ribosyl)-ATP + H2O <=> Phosphoribosyl-AMP + Diphosphate (R04035, EC 3.6.1.31). Catalysed by phosphoribosyl-ATP pyrophosphohydrolase: HU763_022495.
3) Phosphoribosyl-AMP <=> 5-(5-Phospho-D-ribosylaminoformimino)-1-(5-phosphoribosyl)-imidazole-4-carboxamide. Phosphoribosyl-AMP + H2O <=> 5-(5-Phospho-D-ribosylaminoformimino)-1-(5-phosphoribosyl)-imidazole-4-carboxamide (R04037, EC 3.5.4.19). Catalysed by phosphoribosyl-AMP cyclohydrolase: hisI (HU763_022490).
4) 5-(5-Phospho-D-ribosylaminoformimino)-1-(5-phosphoribosyl)-imidazole-4-carboxamide <=> N-(5'-Phospho-D-1'-ribulosylformimino)-5-amino-1-(5''-phospho-D-ribosyl)-4-imidazolecarboxamide (R04640, EC 5.3.1.16). Catalysed by phosphoribosylformimino-5-aminoimidazole carboxamide ribotide isomerase: hisA (HU763_001355).
5) N-(5'-Phospho-D-1'-ribulosylformimino)-5-amino-1-(5''-phospho-D-ribosyl)-4-imidazolecarboxamide <=> D-erythro-1-(Imidazol-4-yl)glycerol 3-phosphate. N-(5'-Phospho-D-1'-ribulosylformimino)-5-amino-1-(5''-phospho-D-ribosyl)-4-imidazolecarboxamide + L-Glutamine <=> D-erythro-1-(Imidazol-4-yl)glycerol 3-phosphate + 1-(5'-Phosphoribosyl)-5-amino-4-imidazolecarboxamide + L-Glutamate (R04558, EC 4.3.2.10). Catalysed by imidazole glycerol-phosphate synthase subunit HisF: hisF (HU763_001360); imidazole glycerol-phosphate synthase subunit HisH: hisH (HU763_001345).
6) D-erythro-1-(Imidazol-4-yl)glycerol 3-phosphate <=> 3-(Imidazol-4-yl)-2-oxopropyl phosphate. D-erythro-1-(Imidazol-4-yl)glycerol 3-phosphate <=> 3-(Imidazol-4-yl)-2-oxopropyl phosphate + H2O (R03457, EC 4.2.1.19). Catalysed by imidazoleglycerol-phosphate dehydratase: hisB (HU763_001340).
7) 3-(Imidazol-4-yl)-2-oxopropyl phosphate <=> L-Histidinol phosphate. L-Histidinol phosphate + 2-Oxoglutarate <=> 3-(Imidazol-4-yl)-2-oxopropyl phosphate + L-Glutamate (R03243, EC 2.6.1.9). Catalysed by histidinol-phosphate aminotransferase: hisC (HU763_004880).
8) L-Histidinol phosphate <=> L-Histidinol. L-Histidinol phosphate + H2O <=> L-Histidinol + Orthophosphate (R03013, EC 3.1.3.15). Catalysed by histidinol-phosphatase: hisN (HU763_012260).
9) L-Histidinol <=> L-Histidinal. L-Histidinol + NAD+ <=> L-Histidinal + NADH + H+ (R03012, EC 1.1.1.23). Catalysed by histidinol dehydrogenase: hisD (HU763_004875).
10) L-Histidinal <=> L-Histidine. L-Histidinal + H2O + NAD+ <=> L-Histidine + NADH + H+ (R01163, EC 1.1.1.23). Catalysed by histidinol dehydrogenase: hisD.

## Reaction sequence 3
1) L-Glutamate <=> L-Glutamyl-tRNA(Glu). tRNA(Glu) + L-Glutamate + ATP <=> L-Glutamyl-tRNA(Glu) + Diphosphate + AMP (R05578, EC 6.1.1.17). Catalysed by glutamyl-tRNA synthetase: gltX (HU763_007795).
2) L-Glutamyl-tRNA(Glu) <=> (S)-4-Amino-5-oxopentanoate. L-Glutamyl-tRNA(Glu) + NADPH + H+ <=> (S)-4-Amino-5-oxopentanoate + tRNA(Glu) + NADP+ (R04109, EC 1.2.1.70). Catalysed by glutamyl-tRNA reductase: hemA (HU763_003905).
3) (S)-4-Amino-5-oxopentanoate <=> 5-Aminolevulinate. 5-Aminolevulinate <=> (S)-4-Amino-5-oxopentanoate (R02272, EC 5.4.3.8). Catalysed by glutamate-1-semialdehyde 2,1-aminomutase: hemL (HU763_021395).
4) 5-Aminolevulinate <=> Porphobilinogen. 2 5-Aminolevulinate <=> Porphobilinogen + 2 H2O (R00036, EC 4.2.1.24). Catalysed by porphobilinogen synthase: hemB (HU763_011595).
5) Porphobilinogen <=> Hydroxymethylbilane. 4 Porphobilinogen + H2O <=> Hydroxymethylbilane + 4 Ammonia (R00084, EC 2.5.1.61). Catalysed by hydroxymethylbilane synthase: hemC (HU763_000795).
6) Hydroxymethylbilane <=> Uroporphyrinogen III. Hydroxymethylbilane <=> Uroporphyrinogen III + H2O (R03165, EC 4.2.1.75). Catalysed by uroporphyrinogen-III synthase: HU763_000800.
7) Uroporphyrinogen III <=> Coproporphyrinogen III. Uroporphyrinogen III <=> Coproporphyrinogen III + 4 CO2 (R03197, EC 4.1.1.37). Catalysed by uroporphyrinogen decarboxylase: hemE (HU763_022895).
8) Coproporphyrinogen III <=> Protoporphyrinogen IX. Coproporphyrinogen III + Oxygen <=> Protoporphyrinogen IX + 2 CO2 + 2 H2O (R03220, EC 1.3.3.3). Catalysed by coproporphyrinogen III oxidase: hemF (HU763_000165). Alternatively: Coproporphyrinogen III + 2 S-Adenosyl-L-methionine <=> Protoporphyrinogen IX + 2 CO2 + 2 L-Methionine + 2 5'-Deoxyadenosine (R06895, EC 1.3.98.3). Catalysed by oxygen-independent coproporphyrinogen III oxidase: hemN (HU763_016535).
9) Protoporphyrinogen IX => Protoporphyrin. Protoporphyrinogen IX + 3 Acceptor <=> Protoporphyrin + 3 Reduced acceptor (R12605, EC 1.3.99.-). Catalysed by protoporphyrinogen IX oxidase: hemJ (HU763_002090).
10) Protoporphyrin <=> Heme. Protoporphyrin + Fe2+ <=> Heme + 2 H+ (R00310, EC 4.98.1.1). Catalysed by protoporphyrin/coproporphyrin ferrochelatase: hemH (HU763_003965).

## Reaction sequence 4
1) GTP <=> 2,5-Diamino-6-(5-phospho-D-ribosylamino)pyrimidin-4(3H)-one. GTP + 4 H2O <=> Formate + 2,5-Diamino-6-(5-phospho-D-ribosylamino)pyrimidin-4(3H)-one + 2 Orthophosphate (R00425, EC 3.5.4.25). Catalysed by GTP cyclohydrolase II: ribA (HU763_002775); 3,4-dihydroxy 2-butanone 4-phosphate synthase / GTP cyclohydrolase II: ribB (HU763_002745), HU763_010200.
2) 2,5-Diamino-6-(5-phospho-D-ribosylamino)pyrimidin-4(3H)-one <=> 5-Amino-6-(5'-phosphoribosylamino)uracil. 2,5-Diamino-6-(5-phospho-D-ribosylamino)pyrimidin-4(3H)-one + H2O <=> 5-Amino-6-(5'-phosphoribosylamino)uracil + Ammonia (R03459, EC 3.5.4.26). Catalysed by diaminohydroxyphosphoribosylaminopyrimidine deaminase / 5-amino-6-(5-phosphoribosylamino)uracil reductase: ribD (HU763_002735).
3) 5-Amino-6-(5'-phosphoribosylamino)uracil <=> 5-Amino-6-(5'-phospho-D-ribitylamino)uracil. 5-Amino-6-(5'-phospho-D-ribitylamino)uracil + NADP+ <=> 5-Amino-6-(5'-phosphoribosylamino)uracil + NADPH + H+ (R03458, EC 1.1.1.193). Catalysed by diaminohydroxyphosphoribosylaminopyrimidine deaminase / 5-amino-6-(5-phosphoribosylamino)uracil reductase: ribD.
4) 5-Amino-6-(5'-phospho-D-ribitylamino)uracil <=> 5-Amino-6-(1-D-ribitylamino)uracil. 5-Amino-6-(5'-phospho-D-ribitylamino)uracil + H2O <=> 5-Amino-6-(1-D-ribitylamino)uracil + Orthophosphate (R07280, EC 3.1.3.104). Catalysed by FMN hydrolase / 5-amino-6-(5-phospho-D-ribitylamino)uracil phosphatase: HU763_023725.
5) New starting compound: D-Ribulose 5-phosphate <=> L-3,4-Dihydroxybutan-2-one 4-phosphate. D-Ribulose 5-phosphate <=> L-3,4-Dihydroxybutan-2-one 4-phosphate + Formate (R07281, EC 4.1.99.12). Catalysed by 3,4-dihydroxy 2-butanone 4-phosphate synthase: ribB (HU763_002800); 3,4-dihydroxy 2-butanone 4-phosphate synthase / GTP cyclohydrolase II: ribB, HU763_010200.
6) 5-Amino-6-(1-D-ribitylamino)uracil + L-3,4-Dihydroxybutan-2-one 4-phosphate <=> 6,7-Dimethyl-8-(D-ribityl)lumazine. 5-Amino-6-(1-D-ribitylamino)uracil + L-3,4-Dihydroxybutan-2-one 4-phosphate <=> 6,7-Dimethyl-8-(D-ribityl)lumazine + 2 H2O + Orthophosphate (R04457, EC 2.5.1.78). Catalysed by 6,7-dimethyl-8-ribityllumazine synthase: ribE (HU763_002750).
7) 6,7-Dimethyl-8-(D-ribityl)lumazine <=> Riboflavin. 2 6,7-Dimethyl-8-(D-ribityl)lumazine <=> Riboflavin + 5-Amino-6-(1-D-ribitylamino)uracil (R00066, EC 2.5.1.9). Catalysed by riboflavin synthase: HU763_002740, HU763_011610.
8) Riboflavin <=> FMN. ATP + Riboflavin <=> ADP + FMN (R00549, EC 2.7.1.26). Catalysed by riboflavin kinase / FMN adenylyltransferase: ribF (HU763_003190).
9) FMN <=> FAD. ATP + FMN <=> Diphosphate + FAD (R00161, EC 2.7.7.2). Catalysed by riboflavin kinase / FMN adenylyltransferase: ribF.

## Reaction sequence 5
1) Chorismate <=> 4-Hydroxybenzoate. 4-Hydroxybenzoate + Pyruvate <=> Chorismate (R01302, EC 4.1.3.40). Catalysed by chorismate lyase: HU763_024170.
2) 4-Hydroxybenzoate + all-trans-Polyprenyl diphosphate <=> 4-Hydroxy-3-polyprenylbenzoate. all-trans-Polyprenyl diphosphate + 4-Hydroxybenzoate <=> 4-Hydroxy-3-polyprenylbenzoate + Diphosphate (R05000, EC 2.5.1.39). Catalysed by 4-hydroxybenzoate polyprenyltransferase: ubiA (HU763_024175).
3) 4-Hydroxy-3-polyprenylbenzoate <=> 2-Polyprenylphenol. 2-Polyprenylphenol + CO2 <=> 4-Hydroxy-3-polyprenylbenzoate (R04985, EC 4.1.1.98). Catalysed by 4-hydroxy-3-polyprenylbenzoate decarboxylase: ubiD (HU763_023635); flavin prenyltransferase: ubiX (HU763_002895).
4) 2-Polyprenylphenol <=> 2-Polyprenyl-6-hydroxyphenol. 2-Polyprenylphenol + NADPH + H+ + Oxygen <=> 2-Polyprenyl-6-hydroxyphenol + NADP+ + H2O (R08768, EC 1.14.13.240). Catalysed by 2-polyprenylphenol 6-hydroxylase: HU763_023545.
5) 2-Polyprenyl-6-hydroxyphenol <=> 2-Polyprenyl-6-methoxyphenol. 2-Polyprenyl-6-hydroxyphenol + S-Adenosyl-L-methionine <=> 2-Polyprenyl-6-methoxyphenol + S-Adenosyl-L-homocysteine (R08769, EC 2.1.1.222). Catalysed by 2-polyprenyl-6-hydroxyphenyl methylase / 3-demethylubiquinone-9 3-methyltransferase: ubiG (HU763_007060).
6) 2-Polyprenyl-6-methoxyphenol <=> 2-Methoxy-6-all-trans-polyprenyl-1,4-benzoquinol. 2-Polyprenyl-6-methoxyphenol + Oxygen <=> 2-Methoxy-6-all-trans-polyprenyl-1,4-benzoquinol + H2O (R12658, EC 1.14.13.-). Catalysed by 2-octaprenyl-6-methoxyphenol hydroxylase: ubiH (HU763_023555).
7) 2-Methoxy-6-all-trans-polyprenyl-1,4-benzoquinol <=> 5-Methoxy-2-methyl-3-(all-trans-polyprenyl)benzene-1,4-diol. S-Adenosyl-L-methionine + 2-Methoxy-6-all-trans-polyprenyl-1,4-benzoquinol <=> S-Adenosyl-L-homocysteine + 5-Methoxy-2-methyl-3-(all-trans-polyprenyl)benzene-1,4-diol (R09737, EC 2.1.1.201). Catalysed by demethylmenaquinone methyltransferase / 2-methoxy-6-polyprenyl-1,4-benzoquinol methylase: ubiE (HU763_022475).
8) 5-Methoxy-2-methyl-3-(all-trans-polyprenyl)benzene-1,4-diol <=> 3-Demethylubiquinol. 5-Methoxy-2-methyl-3-(all-trans-polyprenyl)benzene-1,4-diol + Reduced acceptor + Oxygen <=> 3-Demethylubiquinol + Acceptor + H2O (R12067, EC 1.14.99.60). Catalysed by 3-demethoxyubiquinol 3-hydroxylase: coq7 (HU763_002070).
9) 3-Demethylubiquinol <=> Ubiquinol. S-Adenosyl-L-methionine + 3-Demethylubiquinol <=> S-Adenosyl-L-homocysteine + Ubiquinol (R12657, EC 2.1.1.64). Catalysed by 2-polyprenyl-6-hydroxyphenyl methylase / 3-demethylubiquinone-9 3-methyltransferase: ubiG.

## Reaction sequence 6
1) L-Glutamyl-tRNA(Glu) <=> (S)-4-Amino-5-oxopentanoate. Reaction R04109 (hemA), as in step 2 of reaction sequence 3.
2) (S)-4-Amino-5-oxopentanoate <=> 5-Aminolevulinate. Reaction R02272 (hemL), as in step 3 of reaction sequence 3.
3) 5-Aminolevulinate <=> Porphobilinogen. Reaction R00036 (hemB), as in step 4 of reaction sequence 3.
4) Porphobilinogen <=> Hydroxymethylbilane. Reaction R00084 (hemC), as in step 5 of reaction sequence 3.
5) Hydroxymethylbilane <=> Uroporphyrinogen III. Reaction R03165 (HU763_000800), as in step 6 of reaction sequence 3.
6) Uroporphyrinogen III <=> Precorrin 2. 2 S-Adenosyl-L-methionine + Uroporphyrinogen III <=> 2 S-Adenosyl-L-homocysteine + Precorrin 2 (R03194, EC 2.1.1.107). Catalysed by uroporphyrin-III C-methyltransferase / precorrin-2 dehydrogenase / sirohydrochlorin ferrochelatase: cysG (HU763_015350); uroporphyrin-III C-methyltransferase: cobA (HU763_008435); uroporphyrin-III C-methyltransferase: HU763_000805.
7) Precorrin 2 <=> Sirohydrochlorin. Precorrin 2 + NAD+ <=> Sirohydrochlorin + NADH + H+ (R03947, EC 1.3.1.76). Catalysed by uroporphyrin-III C-methyltransferase / precorrin-2 dehydrogenase / sirohydrochlorin ferrochelatase: cysG.
8) Sirohydrochlorin <=> Siroheme. Siroheme + 2 H+ <=> Fe2+ + Sirohydrochlorin (R02864, EC 4.99.1.4). Catalysed by uroporphyrin-III C-methyltransferase / precorrin-2 dehydrogenase / sirohydrochlorin ferrochelatase: cysG.

## Reaction sequence 7
1) Phosphoenolpyruvate + D-Erythrose 4-phosphate <=> 2-Dehydro-3-deoxy-D-arabino-heptonate 7-phosphate. Phosphoenolpyruvate + D-Erythrose 4-phosphate + H2O <=> 2-Dehydro-3-deoxy-D-arabino-heptonate 7-phosphate + Orthophosphate (R01826, EC 2.5.1.54). Catalysed by 3-deoxy-7-phosphoheptulonate synthase: HU763_007480, HU763_009525, HU763_012010, HU763_022850.
2) 2-Dehydro-3-deoxy-D-arabino-heptonate 7-phosphate <=> 3-Dehydroquinate. 2-Dehydro-3-deoxy-D-arabino-heptonate 7-phosphate <=> 3-Dehydroquinate + Orthophosphate (R03083, EC 4.2.3.4). Catalysed by 3-dehydroquinate synthase: aroB (HU763_022915).
3) 3-Dehydroquinate <=> 3-Dehydroshikimate. 3-Dehydroquinate <=> 3-Dehydroshikimate + H2O (R03084, EC 4.2.1.10). Catalysed by 3-dehydroquinate dehydratase II: aroQ (HU763_002955), aroQ (HU763_009960).
4) 3-Dehydroshikimate <=> Shikimate. Shikimate + NADP+ <=> 3-Dehydroshikimate + NADPH + H+ (R02413, EC 1.1.1.25). Catalysed by shikimate dehydrogenase: aroE (HU763_000170), aroE (HU763_014180).
5) Shikimate <=> Shikimate 3-phosphate. ATP + Shikimate <=> ADP + Shikimate 3-phosphate (R02412, EC 2.7.1.71). Catalysed by shikimate kinase: aroK (HU763_022920).
6) Shikimate 3-phosphate <=> 5-O-(1-Carboxyvinyl)-3-phosphoshikimate. Phosphoenolpyruvate + Shikimate 3-phosphate <=> Orthophosphate + 5-O-(1-Carboxyvinyl)-3-phosphoshikimate (R03460, EC 2.5.1.19). Catalysed by cyclohexadieny/prephenate dehydrogenase / 3-phosphoshikimate 1-carboxyvinyltransferase: HU763_007085.
7) 5-O-(1-Carboxyvinyl)-3-phosphoshikimate <=> Chorismate. 5-O-(1-Carboxyvinyl)-3-phosphoshikimate <=> Chorismate + Orthophosphate (R01714, EC 4.2.3.5). Catalysed by chorismate synthase: aroC (HU763_007320).

## Reaction sequence 8
1) Chorismate <=> Anthranilate. Chorismate + Ammonia <=> Anthranilate + Pyruvate + H2O (R00985, EC 4.1.3.27). Catalysed by anthranilate synthase component I: trpE (HU763_002025), HU763_022840; anthranilate synthase component II: HU763_002035. Alternatively: Chorismate + L-Glutamine <=> Anthranilate + Pyruvate + L-Glutamate (R00986, EC 4.1.3.27). Catalysed by anthranilate synthase component I: trpE, HU763_022840; anthranilate synthase component II: HU763_002035.
2) Anthranilate <=> N-(5-Phospho-D-ribosyl)anthranilate. N-(5-Phospho-D-ribosyl)anthranilate + Diphosphate <=> Anthranilate + 5-Phospho-alpha-D-ribose 1-diphosphate (R01073, EC 2.4.2.18). Catalysed by anthranilate phosphoribosyltransferase: trpD (HU763_002040).
3) N-(5-Phospho-D-ribosyl)anthranilate <=> 1-(2-Carboxyphenylamino)-1-deoxy-D-ribulose 5-phosphate (R03509, EC 5.3.1.24). Catalysed by phosphoribosylanthranilate isomerase: HU763_007905.
4) 1-(2-Carboxyphenylamino)-1-deoxy-D-ribulose 5-phosphate <=> Indoleglycerol phosphate. 1-(2-Carboxyphenylamino)-1-deoxy-D-ribulose 5-phosphate <=> Indoleglycerol phosphate + CO2 + H2O (R03508, EC 4.1.1.48). Catalysed by indole-3-glycerol phosphate synthase: trpC (HU763_002045).
5) Indoleglycerol phosphate <=> L-Tryptophan. L-Serine + Indoleglycerol phosphate <=> L-Tryptophan + D-Glyceraldehyde 3-phosphate + H2O (R02722, EC 4.2.1.20). Catalysed by tryptophan synthase alpha chain: trpA (HU763_000205); tryptophan synthase beta chain: trpB (HU763_000210).

## Reaction sequence 9
1) Acetyl-CoA + Oxaloacetate <=> Citrate. Citrate + CoA <=> Acetyl-CoA + H2O + Oxaloacetate (R00351, EC 2.3.3.1, 2.3.3.5). Catalysed by citrate synthase: gltA (HU763_016290); 2-methylcitrate synthase: prpC (HU763_009580).
2) Citrate <=> cis-Aconitate. Citrate <=> cis-Aconitate + H2O (R01325, EC 4.2.1.3). Catalysed by aconitate hydratase: acnA (HU763_008555); aconitate hydratase 2 / 2-methylisocitrate dehydratase: acnB (HU763_009600).
3) cis-Aconitate <=> Isocitrate. Isocitrate <=> cis-Aconitate + H2O (R01900, EC 4.2.1.3). Catalysed by aconitate hydratase: acnA; aconitate hydratase 2 / 2-methylisocitrate dehydratase: acnB.
4) Isocitrate <=> Glyoxylate. Isocitrate <=> Succinate + Glyoxylate (R00479, EC 4.1.3.1). Catalysed by isocitrate/methylisocitrate lyase: aceA (HU763_015890).
5) Acetyl-CoA + Glyoxylate <=> (S)-Malate. (S)-Malate + CoA <=> Acetyl-CoA + H2O + Glyoxylate (R00472, EC 2.3.3.9). Catalysed by malate synthase: HU763_001650, HU763_010470.
6) (S)-Malate <=> Oxaloacetate. (S)-Malate + NAD+ <=> Oxaloacetate + NADH + H+ (R00342, EC 1.1.1.37). Catalysed by malate dehydrogenase: HU763_003465.

## Reaction sequence 10
1) L-Aspartate <=> 4-Phospho-L-aspartate. ATP + L-Aspartate <=> ADP + 4-Phospho-L-aspartate (R00480, EC 2.7.2.4). Catalysed by aspartate kinase: HU763_017320.
2) 4-Phospho-L-aspartate <=> L-Aspartate 4-semialdehyde. L-Aspartate 4-semialdehyde + Orthophosphate + NADP+ <=> 4-Phospho-L-aspartate + NADPH + H+ (R02291, EC 1.2.1.11). Catalysed by aspartate-semialdehyde dehydrogenase: asd (HU763_007885).
3) L-Aspartate 4-semialdehyde <=> L-Homoserine. L-Homoserine + NAD+ <=> L-Aspartate 4-semialdehyde + NADH + H+ (R01773, EC 1.1.1.3). Catalysed by homoserine dehydrogenase: HU763_003510, HU763_005500. Alternatively: L-Homoserine + NADP+ <=> L-Aspartate 4-semialdehyde + NADPH + H+ (R01775, EC 1.1.1.3). Catalysed by homoserine dehydrogenase: HU763_003510, HU763_005500.
4) L-Homoserine <=> O-Phospho-L-homoserine. ATP + L-Homoserine <=> ADP + O-Phospho-L-homoserine (R01771, EC 2.7.1.39). Catalysed by homoserine kinase type II: HU763_000410.
5) O-Phospho-L-homoserine <=> L-Threonine. O-Phospho-L-homoserine + H2O <=> L-Threonine + Orthophosphate (R01466, EC 4.2.3.1). Catalysed by threonine synthase: HU763_003500, thrC (HU763_005505).

## Reaction sequence 11
1) 3-Methyl-2-oxobutanoic acid + Acetyl-CoA <=> alpha-Isopropylmalate. alpha-Isopropylmalate + CoA <=> Acetyl-CoA + 3-Methyl-2-oxobutanoic acid + H2O (R01213, EC 2.3.3.13). Catalysed by 2-isopropylmalate synthase: leuA (HU763_003460), leuA (HU763_005155).
2) alpha-Isopropylmalate <=> (2R,3S)-3-Isopropylmalate. alpha-Isopropylmalate <=> 2-Isopropylmaleate + H2O (R03968, EC 4.2.1.33). Catalysed by 3-isopropylmalate/(R)-2-methylmalate dehydratase large subunit: leuC (HU763_007865); 3-isopropylmalate/(R)-2-methylmalate dehydratase small subunit: leuD (HU763_007870). Then: (2R,3S)-3-Isopropylmalate <=> 2-Isopropylmaleate + H2O (R04001, EC 4.2.1.33). Catalysed by 3-isopropylmalate/(R)-2-methylmalate dehydratase large subunit: leuC; 3-isopropylmalate/(R)-2-methylmalate dehydratase small subunit: leuD.
3) (2R,3S)-3-Isopropylmalate => 4-Methyl-2-oxopentanoate. (2R,3S)-3-Isopropylmalate + NAD+ <=> (2S)-2-Isopropyl-3-oxosuccinate + NADH + H+ (R04426, EC 1.1.1.85). Catalysed by 3-isopropylmalate dehydrogenase: leuB (HU763_007880). Then: 4-Methyl-2-oxopentanoate + CO2 <=> (2S)-2-Isopropyl-3-oxosuccinate (R01652). Non-enzymatic.

## Reaction sequence 12
1) D-Glucose 1-phosphate <=> dTDP-glucose. dTTP + D-Glucose 1-phosphate <=> Diphosphate + dTDP-glucose (R02328, EC 2.7.7.24). Catalysed by glucose-1-phosphate thymidylyltransferase: rfbA (HU763_007215).
2) dTDP-glucose <=> dTDP-4-oxo-6-deoxy-D-glucose. dTDP-glucose <=> dTDP-4-oxo-6-deoxy-D-glucose + H2O (R06513, EC 4.2.1.46). Catalysed by dTDP-glucose 4,6-dehydratase: rfbB (HU763_007205).
3) dTDP-4-oxo-6-deoxy-D-glucose <=> dTDP-4-dehydro-beta-L-rhamnose (R06514, EC 5.1.3.13). Catalysed by dTDP-4-dehydrorhamnose 3,5-epimerase: rfbC (HU763_001225), rfbC (HU763_007220), HU763_017120.
4) dTDP-4-dehydro-beta-L-rhamnose <=> dTDP-L-rhamnose. dTDP-L-rhamnose + NADP+ <=> dTDP-4-dehydro-beta-L-rhamnose + NADPH + H+ (R02777, EC 1.1.1.133). Catalysed by dTDP-4-dehydrorhamnose reductase: HU763_002665, rfbD (HU763_007210).

## Reaction sequence 13
1) Chorismate <=> Prephenate (R01715, EC 5.4.99.5). Catalysed by chorismate mutase: aroQ (HU763_022685); chorismate mutase / prephenate dehydratase: pheA (HU763_007080).
2) Prephenate <=> Phenylpyruvate. Prephenate <=> Phenylpyruvate + H2O + CO2 (R01373, EC 4.2.1.51). Catalysed by chorismate mutase / prephenate dehydratase: pheA.
3) Phenylpyruvate <=> L-Phenylalanine. L-Phenylalanine + 2-Oxoglutarate <=> Phenylpyruvate + L-Glutamate (R00694, EC 2.6.1.1, 2.6.1.57, 2.6.1.9). Catalysed by aspartate aminotransferase: HU763_013980; histidinol-phosphate aminotransferase: hisC; aromatic-amino-acid transaminase: HU763_007775, HU763_013465.

## Reaction sequence 14
1) Chorismate <=> Prephenate. Reaction R01715 (aroQ, pheA), as in step 1 of reaction sequence 13.
2) Prephenate <=> L-Arogenate. Oxaloacetate + L-Arogenate <=> L-Aspartate + Prephenate (R01731, EC 2.6.1.57). Catalysed by aromatic-amino-acid transaminase: HU763_007775, HU763_013465.
3) L-Arogenate <=> L-Tyrosine. L-Arogenate + NAD+ <=> L-Tyrosine + CO2 + NADH + H+ (R00732, EC 1.3.1.43). Catalysed by cyclohexadieny/prephenate dehydrogenase / 3-phosphoshikimate 1-carboxyvinyltransferase: HU763_007085.

## Reaction sequence 15
1) L-Serine <=> O-Acetyl-L-serine. L-Serine + Acetyl-CoA <=> O-Acetyl-L-serine + CoA (R00586, EC 2.3.1.30). Catalysed by serine O-acetyltransferase: HU763_001040, cysE (HU763_004440), HU763_012150.
2) O-Acetyl-L-serine + Hydrogen sulfide <=> L-Cysteine. O-Acetyl-L-serine + Hydrogen sulfide <=> L-Cysteine + Acetate (R00897, EC 2.5.1.47). Catalysed by cysteine synthase: cysK (HU763_017860).

## Reaction sequence 16 (genes listed for only part of it)
1) D-Glyceraldehyde 3-phosphate + Pyruvate <=> 1-Deoxy-D-xylulose 5-phosphate. Pyruvate + D-Glyceraldehyde 3-phosphate <=> 1-Deoxy-D-xylulose 5-phosphate + CO2 (R05636, EC 2.2.1.7). Catalysed by 1-deoxy-D-xylulose-5-phosphate synthase: dxs (HU763_002785).
2) 1-Deoxy-D-xylulose 5-phosphate <=> 2-C-Methyl-D-erythritol 4-phosphate. 2-C-Methyl-D-erythritol 4-phosphate + NADP+ <=> 1-Deoxy-D-xylulose 5-phosphate + NADPH + H+ (R05688, EC 1.1.1.267). Catalysed by 1-deoxy-D-xylulose-5-phosphate reductoisomerase: ispC (HU763_005860).
3) 2-C-Methyl-D-erythritol 4-phosphate <=> 4-(Cytidine 5'-diphospho)-2-C-methyl-D-erythritol. 2-C-Methyl-D-erythritol 4-phosphate + CTP <=> 4-(Cytidine 5'-diphospho)-2-C-methyl-D-erythritol + Diphosphate (R05633, EC 2.7.7.60). Catalysed by 2-C-methyl-D-erythritol 4-phosphate cytidylyltransferase: ispD (HU763_005940).
4) 4-(Cytidine 5'-diphospho)-2-C-methyl-D-erythritol <=> 2-Phospho-4-(cytidine 5'-diphospho)-2-C-methyl-D-erythritol. 4-(Cytidine 5'-diphospho)-2-C-methyl-D-erythritol + ATP <=> 2-Phospho-4-(cytidine 5'-diphospho)-2-C-methyl-D-erythritol + ADP (R05634, EC 2.7.1.148). Catalysed by 4-diphosphocytidyl-2-C-methyl-D-erythritol kinase: ispE (HU763_003890).
5) 2-Phospho-4-(cytidine 5'-diphospho)-2-C-methyl-D-erythritol <=> 2-C-Methyl-D-erythritol 2,4-cyclodiphosphate. 2-Phospho-4-(cytidine 5'-diphospho)-2-C-methyl-D-erythritol <=> 2-C-Methyl-D-erythritol 2,4-cyclodiphosphate + CMP (R05637, EC 4.6.1.12). Catalysed by 2-C-methyl-D-erythritol 2,4-cyclodiphosphate synthase: ispF (HU763_005960).
6) 2-C-Methyl-D-erythritol 2,4-cyclodiphosphate <=> 1-Hydroxy-2-methyl-2-butenyl 4-diphosphate. 2-C-Methyl-D-erythritol 2,4-cyclodiphosphate + 2 Reduced ferredoxin <=> 1-Hydroxy-2-methyl-2-butenyl 4-diphosphate + H2O + 2 Oxidized ferredoxin (R08689, EC 1.17.7.1). Catalysed by (E)-4-hydroxy-3-methylbut-2-enyl-diphosphate synthase: ispG (HU763_004505). Alternatively: 1-Hydroxy-2-methyl-2-butenyl 4-diphosphate + H2O + Oxidized flavodoxin <=> 2-C-Methyl-D-erythritol 2,4-cyclodiphosphate + Reduced flavodoxin (R10859, EC 1.17.7.3). Catalysed by (E)-4-hydroxy-3-methylbut-2-enyl-diphosphate synthase: ispG.
7) 1-Hydroxy-2-methyl-2-butenyl 4-diphosphate <=> Isopentenyl diphosphate. 1-Hydroxy-2-methyl-2-butenyl 4-diphosphate + 2 Reduced ferredoxin + 2 H+ <=> Isopentenyl diphosphate + 2 Oxidized ferredoxin + H2O (R05884, EC 1.17.7.4). Catalysed by 4-hydroxy-3-methylbut-2-en-1-yl diphosphate reductase: ispH (HU763_003210).
8) Isopentenyl diphosphate <=> Dimethylallyl diphosphate. Reaction R01123. No gene is listed for this step.

## Reaction sequence 17 (genes listed for only part of it)
1) L-Aspartate <=> 4-Phospho-L-aspartate. Reaction R00480 (HU763_017320), as in step 1 of reaction sequence 10.
2) 4-Phospho-L-aspartate <=> L-Aspartate 4-semialdehyde. Reaction R02291 (asd), as in step 2 of reaction sequence 10.
3) L-Aspartate 4-semialdehyde <=> (2S,4S)-4-Hydroxy-2,3,4,5-tetrahydrodipicolinate. L-Aspartate 4-semialdehyde + Pyruvate <=> (2S,4S)-4-Hydroxy-2,3,4,5-tetrahydrodipicolinate + H2O (R10147, EC 4.3.3.7). Catalysed by 4-hydroxy-tetrahydrodipicolinate synthase: HU763_008265, dapA (HU763_012635), dapA (HU763_018110).
4) (2S,4S)-4-Hydroxy-2,3,4,5-tetrahydrodipicolinate <=> 2,3,4,5-Tetrahydrodipicolinate. 2,3,4,5-Tetrahydrodipicolinate + NAD+ + H2O <=> (2S,4S)-4-Hydroxy-2,3,4,5-tetrahydrodipicolinate + NADH + H+ (R04198, EC 1.17.1.8). Catalysed by 4-hydroxy-tetrahydrodipicolinate reductase: dapB (HU763_021140). Alternatively: 2,3,4,5-Tetrahydrodipicolinate + NADP+ + H2O <=> (2S,4S)-4-Hydroxy-2,3,4,5-tetrahydrodipicolinate + NADPH + H+ (R04199, EC 1.17.1.8). Catalysed by 4-hydroxy-tetrahydrodipicolinate reductase: dapB.
5) 2,3,4,5-Tetrahydrodipicolinate <=> LL-2,6-Diaminoheptanedioate. Reaction R07613. No gene is listed for this step.
6) LL-2,6-Diaminoheptanedioate <=> meso-2,6-Diaminoheptanedioate (R02735, EC 5.1.1.7). Catalysed by diaminopimelate epimerase: dapF (HU763_013890), dapF (HU763_023710).
7) meso-2,6-Diaminoheptanedioate <=> L-Lysine. meso-2,6-Diaminoheptanedioate <=> L-Lysine + CO2 (R00451, EC 4.1.1.20). Catalysed by diaminopimelate decarboxylase: lysA (HU763_008370), lysA (HU763_023705).

The pathway described above: Biosynthesis of secondary metabolites - Pseudomonas anuradhapurensis
KEGG pathway panh01110
Class: Pathway map
